One subsystem of Opt208964_1_SEED_model (binfalse/BiVeS-SBML), a genome-scale metabolic model of an organism or community that the file does not name: 6 reactions and 10 genes.
The model file names no subsystems; reactions are grouped by the subsystem or pathway that their identifiers have in BiGG, VMH, KEGG or MetaCyc, so a group may be only a fragment of its pathway.

- 2 H+ + Carbamate <=> NH3 + CO2 in the cytosol. carbamate hydro-lyase (EC 4.2.1.104), encoded by 0000000.0.peg.0.
- 2 NO + 2 H+ + NADH <=> H2O + NAD + Nitrous oxide in the cytosol. Nitrous-oxide:(acceptor) oxidoreductase (NO-forming) (EC 1.7.99.7), encoded by 0000000.0.peg.524 and 0000000.0.peg.525.
- H+ + H2CO3 <=> H2O + CO2 in the cytosol. Carbonic acid hydro-lyase (EC 4.2.1.1), encoded by 0000000.0.peg.102 or 0000000.0.peg.2053 or 0000000.0.peg.4675.
- NO + H2O + Cytochrome c3+ <=> Nitrite + 2 H+ + Cytochrome c2+ in the cytosol. Ferrocytochrome-c:oxygen oxidoreductase (EC 1.7.2.1), encoded by 0000000.0.peg.520.
- Nitrite + 5 H+ + 3 NADH => NH3 + 2 H2O + 3 NAD in the cytosol. ammonium-hydroxide:NADP+ oxidoreductase (EC 1.7.1.4), encoded by 0000000.0.peg.1780 and 0000000.0.peg.1781 and 0000000.0.peg.1782.
- Nitrite + 5 H+ + 3 NADPH => 3 NADP + NH3 + 2 H2O in the cytosol. ammonium-hydroxide:NAD(P)+ oxidoreductase (EC 1.7.1.4), encoded by 0000000.0.peg.1781 and 0000000.0.peg.1782.

Genes: 0000000.0.peg.0, 0000000.0.peg.1780, 0000000.0.peg.1781, 0000000.0.peg.1782, 0000000.0.peg.524, 0000000.0.peg.525, 0000000.0.peg.102, 0000000.0.peg.2053, 0000000.0.peg.4675, 0000000.0.peg.520

Subsystem: Nitrogen metabolism